Purine catabolism in Bacillus cereus BAG1X1 3
Subsystem of AGORA2 Bacillus cereus BAG1X1 3, a genome-scale metabolic model of Bacillus cereus BAG1X1 3, version 2.01. It holds 16 reactions and 34 genes.

reaction | equation | compartment | EC | gene rule | PMID
5AIZCDC: 5aizc decarboxylase | 5-amino-1-(5-phospho-D-ribosyl)imidazole-4-carboxylate + proton → 5-amino-1-(5-phospho-D-ribosyl)imidazole + Carbon dioxide | cytosol | 4.1.1.21 | (ICG_RS25580 and ICG_RS25575) or ICG_RS25575 or ICG_RS25580 | -
5HISAH: 5-Hydroxyisourate amidohydrolase | 5-Hydroxyisourate + Water ⇌ 5-Hydroxy-2-oxo-4-ureido-2,5-dihydro-1H-imidazole-5-carboxylate + proton | cytosol | - | ICG_RS08360 or WP_001108385.1 or WP_000139967.1 | -
ADNUC: adenosine hydrolase | Adenosine + Water → Adenine + D-ribose | cytosol | 3.2.2.8 | ICG_RS14750 or WP_001233428.1 or WP_000039657.1 or ICG_RS15995 or ICG_RS29070 or ICG_RS10495 or ICG_RS02325 or ICG_RS13655 | -
PUNP2: Purine-Nucleoside Phosphorylase (Deoxyadenosine) | 2-deoxyadenosine + hydrogenphosphate ⇌ 2-Deoxy-D-ribose 1-phosphate + Adenine | cytosol | 2.4.2.1 | (ICG_RS07355 or ICG_RS03135 or ICG_RS19930) or (WP_000110707.1 or WP_001078439.1) | -
PUNP4: Purine-Nucleoside Phosphorylase (Deoxyguanosine) | Deoxyguanosine + hydrogenphosphate ⇌ 2-Deoxy-D-ribose 1-phosphate + Guanine | cytosol | 2.4.2.1, 2.4.2.4 | (ICG_RS19930 or ICG_RS07355 or ICG_RS03135) or (WP_000110707.1 or WP_001078439.1) | -
PUNP6: Purine-Nucleoside Phosphorylase (Deoxyinosine) | Deoxyinosine + hydrogenphosphate ⇌ 2-Deoxy-D-ribose 1-phosphate + Hypoxanthine | cytosol | 2.4.2.1, 2.4.2.4 | (ICG_RS07355 or ICG_RS03135 or ICG_RS19930) or (WP_000110707.1 or WP_001078439.1) | -
PUNP5: Purine-Nucleoside Phosphorylase (Inosine) | Inosine + hydrogenphosphate ⇌ Hypoxanthine + alpha-D-Ribose 1-phosphate | cytosol | 2.4.2.1, 2.4.2.15 | (ICG_RS03135 or ICG_RS07355 or ICG_RS19930) or (WP_001078439.1 or WP_000110707.1) or WP_001094123.1 | -
PNSDOPRT: Purine nucleoside:orthophosphate ribosyltransferase | Nebularine + hydrogenphosphate ⇌ Purine + alpha-D-Ribose 1-phosphate | cytosol | - | WP_001078439.1 or WP_000110707.1 | -
PUNP3: Purine-Nucleoside Phosphorylase (Guanosine) | Guanosine + hydrogenphosphate ⇌ Guanine + alpha-D-Ribose 1-phosphate | cytosol | 2.4.2.1, 2.4.2.15 | (ICG_RS03135 or ICG_RS07355 or ICG_RS19930) or (WP_001078439.1 or WP_000110707.1) or WP_001094123.1 | -
URNRT: Urate-3-ribonucleoside:orthophosphate D-ribosyltransferase | hydrogenphosphate + Urate-3-ribonucleoside ⇌ alpha-D-Ribose 1-phosphate + Urate | cytosol | - | ICG_RS07360 or WP_001243088.1 or ICG_RS18180 or WP_001983022.1 | -
ALLTAH: Allantoate amidinohydrolase | allantoate + Water ⇌ (-)-Ureidoglycolate + Urea | cytosol | 3.5.3.4 | WP_000399824.1 | -
URDGLYAH: Ureidoglycine aminohydrolase | Water + Ureidoglycine ⇌ Ammonium + (-)-Ureidoglycolate | cytosol | 3.5.3.26 | WP_001246149.1 or WP_000758199.1 | -
NTD11: 5-Nucleotidase (IMP) | Water + IMP → Inosine + hydrogenphosphate | cytosol | 3.1.3.5, 3.1.3.99 | ICG_RS22275 or ICG_RS07285 or ICG_RS12475 | -
UICH: 5-Ureido-4-imidazole carboxylate hydrolase | 5-Ureido-4-imidazole carboxylate + Water + 2 proton ⇌ 4-Amino-5-imidazolecarboxylic acid + Carbon dioxide + Ammonium | cytosol | - | WP_000758199.1 or WP_001246149.1 | -
XPPT: xanthine phosphoribosyltransferase | 5-Phospho-alpha-D-ribose 1-diphosphate + Xanthine → Diphosphate + Xanthosine 5-phosphate | cytosol | 2.4.2.22, 2.4.2.8 | (ICG_RS03725 or ICG_RS00075) or (WP_000866479.1 or ICG_RS19425) | -
r0504: Xanthine:Oxygen Oxidoreductase | Water + O2 + Xanthine → Hydrogen peroxide + Urate | cytosol | 1.17.3.2 | WP_000917713.1 | -